Sterol biosynthesis in Synechocystis sp. PCC 6803
Subsystem of iTM686_sbml3 (SystemsBioinformatics/cbmpy), a genome-scale metabolic model of Synechocystis sp. PCC 6803. It holds 6 reactions and 6 genes.

1. geranyltranstransferase (GRTT), EC 2.5.1.10
   Isopentenyl diphosphate + Geranyl diphosphate => Diphosphate + Farnesyl diphosphate  (cytosol)
   Genes: slr1255

2. farnesyltranstransferase (FRTT), EC 2.5.1.29
   Farnesyl diphosphate + Isopentenyl diphosphate => Diphosphate + Geranylgeranyl diphosphate  (cytosol)
   Genes: slr0739

3. isopentenyl-diphosphate D-isomerase (IPDDI), EC 5.3.3.2
   Isopentenyl diphosphate <=> Dimethylallyl diphosphate  (cytosol)
   Genes: sll1556

4. 1-deoxy-D-xylulose 5-phosphate synthase (DXPS), EC 2.2.1.7
   H+ + Pyruvate + Glyceraldehyde 3-phosphate => CO2 + 1-deoxy-D-xylulose 5-phosphate  (cytosol)
   Genes: sll1945

5. 1-deoxy-D-xylulose reductoisomerase (DXPRIi), EC 1.1.1.267
   H+ + Nicotinamide adenine dinucleotide phosphate - reduced + 1-deoxy-D-xylulose 5-phosphate => Nicotinamide adenine dinucleotide phosphate + 2-C-methyl-D-erythritol 4-phosphate  (cytosol)
   Genes: sll0019

6. 2-C-methyl-D-erythritol 4-phosphate cytidylyltransferase (MEPCT), EC 2.7.7.60
   H+ + CTP + 2-C-methyl-D-erythritol 4-phosphate => Diphosphate + 4-(cytidine 5'-diphospho)-2-C-methyl-D-erythritol  (cytosol)
   Genes: slr0951